# Pyruvate metabolism - Streptomyces sp. CMC78
KEGG pathway stcm00620
Organism: Streptomyces sp. CMC78 (Prokaryotes > Bacteria > Actinomycetota > Streptomyces)
Projected from a reference pathway through KEGG orthologs, so not all of it need apply to this organism.
Only part of this genome's gene assignments is listed here.
Class: Metabolism > Carbohydrate metabolism

## Pyruvate oxidation, pyruvate => acetyl-CoA (module M00307, complete in this genome)
1) Pyruvate + Thiamin diphosphate => 2-(alpha-Hydroxyethyl)thiamine diphosphate. Pyruvate + Thiamin diphosphate <=> 2-(alpha-Hydroxyethyl)thiamine diphosphate + CO2 (R00014, EC 1.2.4.1). Catalysed by pyruvate dehydrogenase E1 component: aceE_1 (SCMC78_53550), aceE_2 (SCMC78_55660).
2) 2-(alpha-Hydroxyethyl)thiamine diphosphate + Enzyme N6-(lipoyl)lysine <=> [Dihydrolipoyllysine-residue acetyltransferase] S-acetyldihydrolipoyllysine + Thiamin diphosphate (R03270, EC 1.2.4.1). Catalysed by pyruvate dehydrogenase E1 component: aceE_1, aceE_2.
3) [Dihydrolipoyllysine-residue acetyltransferase] S-acetyldihydrolipoyllysine <=> Acetyl-CoA + Enzyme N6-(dihydrolipoyl)lysine. Acetyl-CoA + Enzyme N6-(dihydrolipoyl)lysine <=> CoA + [Dihydrolipoyllysine-residue acetyltransferase] S-acetyldihydrolipoyllysine (R02569, EC 2.3.1.12). Catalysed by pyruvate dehydrogenase E2 component (dihydrolipoyllysine-residue acetyltransferase): sucB (SCMC78_55680).
  Alternative to steps 1-3: Pyruvate => Acetyl-CoA. Pyruvate + CoA + NAD+ <=> Acetyl-CoA + CO2 + NADH + H+ (R00209, EC 1.2.1.104). Catalysed by pyruvate dehydrogenase E1 component: aceE_1, aceE_2; dihydrolipoyl dehydrogenase: lpdA_1 (SCMC78_11960), lpdA_2 (SCMC78_55690); pyruvate dehydrogenase E2 component (dihydrolipoyllysine-residue acetyltransferase): sucB.
4) Enzyme N6-(dihydrolipoyl)lysine <=> Enzyme N6-(lipoyl)lysine. Enzyme N6-(dihydrolipoyl)lysine + NAD+ <=> Enzyme N6-(lipoyl)lysine + NADH + H+ (R07618, EC 1.8.1.4). Catalysed by dihydrolipoyl dehydrogenase: lpdA_1, lpdA_2.

## CAM (Crassulacean acid metabolism), dark (module M00168, complete in this genome)
1) Phosphoenolpyruvate + CO2 => Oxaloacetate. Orthophosphate + Oxaloacetate <=> H2O + Phosphoenolpyruvate + CO2 (R00345, EC 4.1.1.31). Catalysed by phosphoenolpyruvate carboxylase: ppc (SCMC78_45110).
2) Oxaloacetate <=> (S)-Malate. (S)-Malate + NAD+ <=> Oxaloacetate + NADH + H+ (R00342, EC 1.1.1.37). Catalysed by malate dehydrogenase: SCMC78_25370.

## Further reactions
  Pyruvate <=> Phosphoenolpyruvate. ATP + Pyruvate + Orthophosphate <=> AMP + Phosphoenolpyruvate + Diphosphate (R00206, EC 2.7.9.1). Catalysed by pyruvate, orthophosphate dikinase: ppdK (SCMC78_52520).
  Acetyl-CoA <=> Acetyl phosphate. Acetyl-CoA + Orthophosphate <=> CoA + Acetyl phosphate (R00230, EC 2.3.1.8). Catalysed by phosphate acetyltransferase: pta (SCMC78_19140).
  Phosphoenolpyruvate => Pyruvate. ATP + Pyruvate <=> ADP + Phosphoenolpyruvate (R00200, EC 2.7.1.40). Catalysed by pyruvate kinase: pyk_1 (SCMC78_19160), pyk_2 (SCMC78_57800).
  Acetate <=> Acetyl-CoA. ATP + Acetate + CoA <=> ADP + Acetyl-CoA + Orthophosphate (R00229, EC 6.2.1.13). Catalysed by acetate---CoA ligase (ADP-forming): SCMC78_28360.
  Acetate <=> Acetyl adenylate. ATP + Acetate <=> Diphosphate + Acetyl adenylate (R00316, EC 6.2.1.1). Catalysed by acetyl-CoA synthetase: ibuL (SCMC78_10760), acs (SCMC78_31560).
  Acetyl adenylate <=> Acetyl-CoA. Acetyl adenylate + CoA <=> AMP + Acetyl-CoA (R00236, EC 6.2.1.1). Catalysed by acetyl-CoA synthetase: ibuL, acs.
  Acetyl-CoA => Acetoacetyl-CoA. 2 Acetyl-CoA <=> CoA + Acetoacetyl-CoA (R00238, EC 2.3.1.9). Catalysed by acetyl-CoA C-acetyltransferase: SCMC78_06990, SCMC78_11530.
  Acetyl-CoA => (S)-Malate. (S)-Malate + CoA <=> Acetyl-CoA + H2O + Glyoxylate (R00472, EC 2.3.3.9). Catalysed by malate synthase: aceB (SCMC78_10390).
  Acetyl-CoA => alpha-Isopropylmalate. alpha-Isopropylmalate + CoA <=> Acetyl-CoA + 3-Methyl-2-oxobutanoic acid + H2O (R01213, EC 2.3.3.13). Catalysed by 2-isopropylmalate synthase: cimA (SCMC78_17710), leuA (SCMC78_52050).
  Phosphoenolpyruvate => Pyruvate. Nucleoside triphosphate + Pyruvate <=> NDP + Phosphoenolpyruvate (R02320, EC 2.7.1.40). Catalysed by pyruvate kinase: pyk_1, pyk_2.
  Acetaldehyde <=> Acetate. Acetaldehyde + NAD+ + H2O <=> Acetate + NADH + H+ (R00710, EC 1.2.1.3). Catalysed by aldehyde dehydrogenase (NAD+): SCMC78_24620, SCMC78_53970.
  Ethanol <=> Acetaldehyde. Ethanol + NAD+ <=> Acetaldehyde + NADH + H+ (R00754, EC 1.1.1.1). Catalysed by S-(hydroxymethyl)glutathione dehydrogenase / alcohol dehydrogenase: SCMC78_60860.

## Modules complete in this genome
  Phosphate acetyltransferase-acetate kinase pathway, acetyl-CoA => acetate (M00579)
  CAM (Crassulacean acid metabolism), dark (M00168)
  Pyruvate oxidation, pyruvate => acetyl-CoA (M00307)
